Transport, Outer Membrane Porin in an organism or community that the file does not name
Subsystem of fbc_iIA409_20Z (mishakula-group/Dechloromonas_agitata_GSM), a genome-scale metabolic model of an organism or community that the file does not name. It holds 5 reactions.
The model file names no subsystems; reactions are grouped by the subsystem or pathway that their identifiers have in BiGG, VMH, KEGG or MetaCyc, so a group may be only a fragment of its pathway.

1. Acetate transport via proton symport
   H+ [cytosol] + acetate [cytosol] => acetate [extracellular] + H+ [extracellular]

2. H+ transport
   H+ [cytosol] <=> H+ [extracellular]

3. Co2 transport
   CO2 [cytosol] <=> CO2 [extracellular]

4. FORMATE transport
   for [periplasm] => formate [extracellular]

5. Ammonium transport via diffusion
   ammonium [extracellular] <=> ammonia [cytosol]